Glucosinolate biosynthesis in Rickettsia heilongjiangensis (strain ATCC VR-1524 / 054)
Subsystem of Path2Models BMID000000141438, a genome-scale metabolic model of Rickettsia heilongjiangensis (strain ATCC VR-1524 / 054). It holds 3 reactions and 2 genes.
The model assigns no subsystems; reactions are grouped by the KEGG pathway of their KEGG reaction, so a group may be only a fragment of its pathway. Arrows are two-way because the pipeline did not curate directions.

1. L-Valine:2-oxoglutarate aminotransferase (MNXR32586_i), EC 2.6.1.42, 2.6.1.6
   3-methyl-2-oxobutanoate + L-glutamate ⇌ L-valine zwitterion + 2-oxoglutarate  (intracellular)
   Genes: Rh054_03345 or MetaCyc_GI4V_613_MONOMER

2. L-Isoleucine:2-oxoglutarate aminotransferase (MNXR31743_i), EC 2.6.1.42, 2.6.1.67
   2-oxoglutarate + L-isoleucine zwitterion ⇌ (S)-3-methyl-2-oxovalerate + L-glutamate  (intracellular)
   Genes: Rh054_03345 or MetaCyc_GI4V_613_MONOMER

3. L-Leucine:2-oxoglutarate aminotransferase (MNXR31792_i), EC 2.6.1.42, 2.6.1.6, 2.6.1.67
   4-methyl-2-oxopentanoate + L-glutamate ⇌ L-leucine zwitterion + 2-oxoglutarate  (intracellular)
   Genes: Rh054_03345 or MetaCyc_GI4V_613_MONOMER